One subsystem of Generated by homology with MetaCyc database (JunGeng/Microbiota-D3), a genome-scale metabolic model of Veillonella parvula DSM 2008: 3 reactions and 3 genes.

- ATP + L-glutamate -> ADP + gamma-L-glutamyl 5-phosphate in the system. glutamate 5-kinase;gamma-glutamyl kinase (EC 2.7.2.11), encoded by proB. Rhea 14878; KEGG R00239.
- gamma-L-glutamyl 5-phosphate + NADPH + H+ -> L-glutamate-5-semialdehyde + NADP+ + phosphate in the system. glutamate-5-semialdehyde dehydrogenase;gamma-glutamyl phosphate reductase (EC 1.2.1.41), encoded by CKV63_RS04140. Rhea 19543; KEGG R03313.
- (S)-1-pyrroline-5-carboxylate + NADH-P-OR-NOP + 2 H+ -> NAD(P)+ + L-proline in the system. pyrroline-5-carboxylate reductase;PCA reductase (EC 1.5.1.2), encoded by proC. Rhea 14107; KEGG R01248, R01251.

Genes: CKV63_RS04140, proB, proC

Subsystem: L-proline biosynthesis III